A KEGG organism pathway
Organism: Brucella suis ZW046 (Prokaryotes > Bacteria > Alphaproteobacteria > Brucella)
The steps and any description are KEGG's general ones. This genome's genes are matched to them by orthology.

[Reaction sequence 1]
1) beta-D-Glucose 6-phosphate => D-Glucono-1,5-lactone 6-phosphate. beta-D-Glucose 6-phosphate + NADP+ <=> D-Glucono-1,5-lactone 6-phosphate + NADPH + H+ (R02736, EC 1.1.1.363, 1.1.1.49). Catalysed by glucose-6-phosphate 1-dehydrogenase: IY72_14850. Alternatively: beta-D-Glucose 6-phosphate + NAD+ <=> D-Glucono-1,5-lactone 6-phosphate + NADH + H+ (R10907, EC 1.1.1.363). Catalysed by glucose-6-phosphate 1-dehydrogenase: IY72_14850.
2) D-Glucono-1,5-lactone 6-phosphate => 6-Phospho-D-gluconate. D-Glucono-1,5-lactone 6-phosphate + H2O <=> 6-Phospho-D-gluconate (R02035, EC 3.1.1.31). Catalysed by 6-phosphogluconolactonase: IY72_14855.
3) 6-Phospho-D-gluconate => D-Ribulose 5-phosphate. 6-Phospho-D-gluconate + NADP+ <=> D-Ribulose 5-phosphate + CO2 + NADPH + H+ (R01528, EC 1.1.1.44). Catalysed by 6-phosphogluconate dehydrogenase: IY72_11185. Alternatively: 6-Phospho-D-gluconate + NAD+ <=> D-Ribulose 5-phosphate + CO2 + NADH + H+ (R10221, EC 1.1.1.343). Catalysed by 6-phosphogluconate dehydrogenase: IY72_11185.
4) D-Ribulose 5-phosphate <=> D-Xylulose 5-phosphate (R01529, EC 5.1.3.1). Catalysed by ribulose-phosphate 3-epimerase: IY72_03970.
5) From the product of step 3: D-Ribulose 5-phosphate <=> D-Ribose 5-phosphate. D-Ribose 5-phosphate <=> D-Ribulose 5-phosphate (R01056, EC 5.3.1.6). Catalysed by ribose 5-phosphate isomerase A: IY72_04755.
6) D-Ribose 5-phosphate + D-Xylulose 5-phosphate <=> Sedoheptulose 7-phosphate + D-Glyceraldehyde 3-phosphate. Sedoheptulose 7-phosphate + D-Glyceraldehyde 3-phosphate <=> D-Ribose 5-phosphate + D-Xylulose 5-phosphate (R01641, EC 2.2.1.1). Catalysed by transketolase: IY72_08275.
7) Sedoheptulose 7-phosphate + D-Glyceraldehyde 3-phosphate <=> D-Erythrose 4-phosphate + D-Fructose 6-phosphate (R08575, EC 2.2.1.2). Catalysed by transaldolase: IY72_08610, IY72_14255.
8) D-Erythrose 4-phosphate + D-Xylulose 5-phosphate <=> D-Fructose 6-phosphate + D-Glyceraldehyde 3-phosphate. D-Fructose 6-phosphate + D-Glyceraldehyde 3-phosphate <=> D-Erythrose 4-phosphate + D-Xylulose 5-phosphate (R01067, EC 2.2.1.1). Catalysed by transketolase: IY72_08275.
9) D-Fructose 6-phosphate <=> alpha-D-Glucose 6-phosphate. alpha-D-Glucose 6-phosphate <=> D-Fructose 6-phosphate (R13199, EC 5.3.1.9). Catalysed by glucose-6-phosphate isomerase: IY72_01260.
10) alpha-D-Glucose 6-phosphate <=> beta-D-Glucose 6-phosphate (R02739, EC 5.3.1.9). Catalysed by glucose-6-phosphate isomerase: IY72_01260.

[Further reactions]
* D-Fructose 1,6-bisphosphate <=> D-Glyceraldehyde 3-phosphate. D-Fructose 1,6-bisphosphate <=> Glycerone phosphate + D-Glyceraldehyde 3-phosphate (R01068, EC 4.1.2.13). Catalysed by fructose-bisphosphate aldolase, class II: IY72_15300.
* 2-Dehydro-3-deoxy-6-phospho-D-gluconate <=> D-Glyceraldehyde 3-phosphate + Pyruvate (R05605, EC 4.1.2.14). Catalysed by 2-dehydro-3-deoxyphosphogluconate aldolase / (4S)-4-hydroxy-2-oxoglutarate aldolase: IY72_11065.
* D-Ribose 5-phosphate <=> 5-Phospho-alpha-D-ribose 1-diphosphate. ATP + D-Ribose 5-phosphate <=> AMP + 5-Phospho-alpha-D-ribose 1-diphosphate (R01049, EC 2.7.6.1). Catalysed by ribose-phosphate pyrophosphokinase: IY72_07265.
* 2-Dehydro-3-deoxy-D-gluconate => 2-Dehydro-3-deoxy-6-phospho-D-gluconate. ATP + 2-Dehydro-3-deoxy-D-gluconate <=> ADP + 2-Dehydro-3-deoxy-6-phospho-D-gluconate (R01541, EC 2.7.1.45). Catalysed by 2-dehydro-3-deoxygluconokinase: IY72_04010.
* D-Xylulose 5-phosphate => D-Glyceraldehyde 3-phosphate. D-Xylulose 5-phosphate + Orthophosphate <=> Acetyl phosphate + D-Glyceraldehyde 3-phosphate + H2O (R01621, EC 4.1.2.9). Catalysed by xylulose-5-phosphate/fructose-6-phosphate phosphoketolase: IY72_12535.
* D-Fructose 1,6-bisphosphate => D-Fructose 6-phosphate. D-Fructose 1,6-bisphosphate + H2O <=> D-Fructose 6-phosphate + Orthophosphate (R00762, EC 3.1.3.11). Catalysed by fructose-1,6-bisphosphatase I: IY72_15305; fructose-1,6-bisphosphatase II / sedoheptulose-1,7-bisphosphatase: glpX (IY72_06040).
* alpha-D-Glucose 6-phosphate <=> beta-D-Fructose 6-phosphate (R02740, EC 5.3.1.9). Catalysed by glucose-6-phosphate isomerase: IY72_01260.
* D-Glycerate => 2-Phospho-D-glycerate. D-Glycerate + ATP <=> 2-Phospho-D-glycerate + ADP (R08572, EC 2.7.1.165). Catalysed by glycerate 2-kinase: IY72_01590.
* D-Ribose <=> D-Ribose 5-phosphate. ATP + D-Ribose <=> ADP + D-Ribose 5-phosphate (R01051, EC 2.7.1.15). Catalysed by ribokinase: IY72_17050.
* alpha-D-Ribose 1-phosphate <=> D-Ribose 5-phosphate (R01057, EC 5.4.2.2). Catalysed by phosphoglucomutase: IY72_00160.
* Deoxyribose <=> 2-Deoxy-D-ribose 5-phosphate. 2-Deoxy-D-ribose 5-phosphate + ADP <=> Deoxyribose + ATP (R02750, EC 2.7.1.15). Catalysed by ribokinase: IY72_17050.
* D-Ribose 1,5-bisphosphate => 5-Phospho-alpha-D-ribose 1-diphosphate. D-Ribose 1,5-bisphosphate + ATP <=> 5-Phospho-alpha-D-ribose 1-diphosphate + ADP (R06836, EC 2.7.4.23). Catalysed by ribose 1,5-bisphosphokinase: IY72_05225.

This pathway is Pentose phosphate pathway - Brucella suis ZW046.
KEGG pathway bsg00030
Class: Metabolism > Carbohydrate metabolism

[Modules complete in this genome]
* Glucuronate degradation, glucuronate => pyruvate + glyceraldehyde-3P (M00061)
* Pentose phosphate pathway (Pentose phosphate cycle) (M00004)
* PRPP biosynthesis, ribose-5P => PRPP (M00005)
* Pentose phosphate pathway, oxidative phase, glucose-6P => ribulose-5P (M00006)
* Pentose phosphate pathway, non-oxidative phase, fructose-6P => ribose-5P (M00007)
